A KEGG organism pathway
Organism: Streptococcus pyogenes M1 476 (serotype M1) (Prokaryotes > Bacteria > Bacilli > Streptococcus)
Derived from the reference map by orthology, which does not show that the pathway is active here.
Only part of this genome's gene assignments is listed here.

Reaction sequence 1:
Step 1: D-Fructose 6-phosphate + D-Glyceraldehyde 3-phosphate <=> D-Erythrose 4-phosphate + D-Xylulose 5-phosphate (R01067, EC 2.2.1.1). Catalysed by transketolase: tkt (M1GAS476_1453).
Step 2: D-Erythrose 4-phosphate + D-Fructose 6-phosphate <=> Sedoheptulose 7-phosphate + D-Glyceraldehyde 3-phosphate. Sedoheptulose 7-phosphate + D-Glyceraldehyde 3-phosphate <=> D-Erythrose 4-phosphate + D-Fructose 6-phosphate (R08575, EC 2.2.1.2). Catalysed by transaldolase: M1GAS476_0275, M1GAS476_1454.
Step 3: Sedoheptulose 7-phosphate + D-Glyceraldehyde 3-phosphate <=> D-Ribose 5-phosphate + D-Xylulose 5-phosphate (R01641, EC 2.2.1.1). Catalysed by transketolase: tkt.
Step 4: D-Xylulose 5-phosphate <=> D-Ribulose 5-phosphate. D-Ribulose 5-phosphate <=> D-Xylulose 5-phosphate (R01529, EC 5.1.3.1). Catalysed by ribulose-phosphate 3-epimerase: rp (M1GAS476_1732).
Step 5: D-Ribulose 5-phosphate <=> D-Ribose 5-phosphate. D-Ribose 5-phosphate <=> D-Ribulose 5-phosphate (R01056, EC 5.3.1.6). Catalysed by ribose 5-phosphate isomerase A: rpiA (M1GAS476_0756).

Reaction sequence 2 (genes listed for only part of it):
Step 1: Ascorbate <=> L-Ascorbate 6-phosphate. Protein N(pi)-phospho-L-histidine + Ascorbate <=> Protein histidine + L-Ascorbate 6-phosphate (R07671, EC 2.7.1.194). Catalysed by ascorbate PTS system EIIA or EIIAB component: M1GAS476_0190, M1GAS476_0271; ascorbate PTS system EIIB component: M1GAS476_0189, M1GAS476_0272; ascorbate PTS system EIIC component: ulaA (M1GAS476_0188), ulaA (M1GAS476_0273).
Step 2: L-Ascorbate 6-phosphate <=> 3-Dehydro-L-gulonate 6-phosphate. Reaction R07677.
Step 3: 3-Dehydro-L-gulonate 6-phosphate <=> L-Xylulose 5-phosphate. 3-Dehydro-L-gulonate 6-phosphate + H+ <=> L-Xylulose 5-phosphate + CO2 (R07125, EC 4.1.1.85). Catalysed by 3-dehydro-L-gulonate-6-phosphate decarboxylase: ulaD (M1GAS476_0191).
Step 4: L-Xylulose 5-phosphate <=> L-Ribulose 5-phosphate. L-Ribulose 5-phosphate <=> L-Xylulose 5-phosphate (R03244, EC 5.1.3.22). Catalysed by L-ribulose-5-phosphate 3-epimerase: ulaD (M1GAS476_0192).
Step 5: L-Ribulose 5-phosphate <=> D-Xylulose 5-phosphate (R05850, EC 5.1.3.4). Catalysed by L-ribulose-5-phosphate 4-epimerase: araD (M1GAS476_0193).

Reaction sequence 3:
Step 1: Acetyl-CoA <=> Acetyl phosphate. Acetyl-CoA + Orthophosphate <=> CoA + Acetyl phosphate (R00230, EC 2.3.1.8). Catalysed by phosphate acetyltransferase: M1GAS476_0909.
Step 2: Acetyl phosphate <=> Acetate. ATP + Acetate <=> ADP + Acetyl phosphate (R00315, EC 2.7.2.1). Catalysed by acetate kinase: ackA (M1GAS476_0131).

Reaction sequence 4 (genes listed for only part of it):
Step 1: CO2 + D-Ribulose 1,5-bisphosphate <=> 3-Phospho-D-glycerate. Reaction R00024.
Step 2: 3-Phospho-D-glycerate <=> 3-Phospho-D-glyceroyl phosphate. ATP + 3-Phospho-D-glycerate <=> ADP + 3-Phospho-D-glyceroyl phosphate (R01512, EC 2.7.2.3). Catalysed by phosphoglycerate kinase: pgk (M1GAS476_1678).
Step 3: 3-Phospho-D-glyceroyl phosphate <=> D-Glyceraldehyde 3-phosphate. D-Glyceraldehyde 3-phosphate + Orthophosphate + NAD+ <=> 3-Phospho-D-glyceroyl phosphate + NADH + H+ (R01061, EC 1.2.1.12). Catalysed by glyceraldehyde 3-phosphate dehydrogenase (phosphorylating): plr (M1GAS476_1723).
Step 4: D-Glyceraldehyde 3-phosphate <=> Glycerone phosphate (R01015, EC 5.3.1.1). Catalysed by triosephosphate isomerase (TIM): tpiA (M1GAS476_0562).
Step 5: D-Glyceraldehyde 3-phosphate + Glycerone phosphate <=> D-Fructose 1,6-bisphosphate. D-Fructose 1,6-bisphosphate <=> Glycerone phosphate + D-Glyceraldehyde 3-phosphate (R01068, EC 4.1.2.13). Catalysed by fructose-bisphosphate aldolase, class II: fba (M1GAS476_1686).
Step 6: D-Fructose 1,6-bisphosphate <=> D-Fructose 6-phosphate. Reaction R00762.
Step 7: D-Fructose 6-phosphate + D-Glyceraldehyde 3-phosphate <=> D-Erythrose 4-phosphate + D-Xylulose 5-phosphate. Reaction R01067 (tkt), as in step 1 of reaction sequence 1.
Step 8: D-Erythrose 4-phosphate + Glycerone phosphate <=> Sedoheptulose 1,7-bisphosphate. Sedoheptulose 1,7-bisphosphate <=> Glycerone phosphate + D-Erythrose 4-phosphate (R01829, EC 4.1.2.13). Catalysed by fructose-bisphosphate aldolase, class II: fba.
Step 9: From the product of step 7: D-Erythrose 4-phosphate + D-Fructose 6-phosphate <=> Sedoheptulose 7-phosphate + D-Glyceraldehyde 3-phosphate. Reaction R08575 (M1GAS476_0275, M1GAS476_1454), as in step 2 of reaction sequence 1.
Step 10: From the product of step 8: Sedoheptulose 1,7-bisphosphate <=> Sedoheptulose 7-phosphate. Reaction R01845.
Step 11: Sedoheptulose 7-phosphate + D-Glyceraldehyde 3-phosphate <=> D-Ribose 5-phosphate + D-Xylulose 5-phosphate. Reaction R01641 (tkt), as in step 3 of reaction sequence 1.
Step 12: D-Ribose 5-phosphate <=> D-Ribulose 5-phosphate. Reaction R01056 (rpiA), as in step 5 of reaction sequence 1.
Step 13: From the product of step 11: D-Xylulose 5-phosphate <=> D-Ribulose 5-phosphate. Reaction R01529 (rp), as in step 4 of reaction sequence 1.
Step 14: D-Ribulose 5-phosphate <=> D-Ribulose 1,5-bisphosphate. Reaction R01523.

Reaction sequence 5 (genes listed for only part of it):
Step 1: beta-D-Glucose 6-phosphate <=> D-Glucono-1,5-lactone 6-phosphate. Reaction R02736 or R10907.
Step 2: D-Glucono-1,5-lactone 6-phosphate <=> 6-Phospho-D-gluconate. Reaction R02035.
Step 3: 6-Phospho-D-gluconate <=> D-Ribulose 5-phosphate. Reaction R01528 or R10221.
Step 4: D-Ribulose 5-phosphate <=> D-Xylulose 5-phosphate. Reaction R01529 (rp), as in step 4 of reaction sequence 1.
Step 5: From the product of step 3: D-Ribulose 5-phosphate <=> D-Ribose 5-phosphate. Reaction R01056 (rpiA), as in step 5 of reaction sequence 1.
Step 6: D-Ribose 5-phosphate + D-Xylulose 5-phosphate <=> Sedoheptulose 7-phosphate + D-Glyceraldehyde 3-phosphate. Reaction R01641 (tkt), as in step 3 of reaction sequence 1.
Step 7: Sedoheptulose 7-phosphate + D-Glyceraldehyde 3-phosphate <=> D-Erythrose 4-phosphate + D-Fructose 6-phosphate. Reaction R08575 (M1GAS476_0275, M1GAS476_1454), as in step 2 of reaction sequence 1.
Step 8: D-Erythrose 4-phosphate + D-Xylulose 5-phosphate <=> D-Fructose 6-phosphate + D-Glyceraldehyde 3-phosphate. Reaction R01067 (tkt), as in step 1 of reaction sequence 1.
Step 9: D-Fructose 6-phosphate <=> alpha-D-Glucose 6-phosphate. alpha-D-Glucose 6-phosphate <=> D-Fructose 6-phosphate (R13199, EC 5.3.1.9). Catalysed by glucose-6-phosphate isomerase: pgi (M1GAS476_0221).
Step 10: alpha-D-Glucose 6-phosphate <=> beta-D-Glucose 6-phosphate (R02739, EC 5.3.1.9). Catalysed by glucose-6-phosphate isomerase: pgi.

Reaction sequence 6 (genes listed for only part of it):
Step 1: D-Gluconic acid <=> 2-Dehydro-3-deoxy-D-gluconate. Reaction R01538.
Step 2: 2-Dehydro-3-deoxy-D-gluconate <=> 2-Dehydro-3-deoxy-6-phospho-D-gluconate. ATP + 2-Dehydro-3-deoxy-D-gluconate <=> ADP + 2-Dehydro-3-deoxy-6-phospho-D-gluconate (R01541, EC 2.7.1.45). Catalysed by 2-dehydro-3-deoxygluconokinase: M1GAS476_0580.
Step 3: 2-Dehydro-3-deoxy-6-phospho-D-gluconate <=> D-Glyceraldehyde 3-phosphate + Pyruvate (R05605, EC 4.1.2.14). Catalysed by 2-dehydro-3-deoxyphosphogluconate aldolase / (4S)-4-hydroxy-2-oxoglutarate aldolase: kgdA (M1GAS476_0581).
Step 4: D-Glyceraldehyde 3-phosphate <=> 3-Phospho-D-glyceroyl phosphate. Reaction R01061 (plr), as in step 3 of reaction sequence 4.
Step 5: 3-Phospho-D-glyceroyl phosphate <=> 3-Phospho-D-glycerate. Reaction R01512 (pgk), as in step 2 of reaction sequence 4.

Further reactions:
  Acetyl-CoA <=> Malonyl-CoA. ATP + Acetyl-CoA + HCO3- <=> ADP + Orthophosphate + Malonyl-CoA (R00742, EC 6.4.1.2). Catalysed by acetyl-CoA carboxylase, biotin carboxylase subunit: acc (M1GAS476_1565); acetyl-CoA carboxylase carboxyl transferase subunit alpha: acc (M1GAS476_1563); acetyl-CoA carboxylase carboxyl transferase subunit beta: acc (M1GAS476_1564); acetyl-CoA carboxylase biotin carboxyl carrier protein: acc (M1GAS476_1567).
  Acetoacetyl-CoA <=> Acetyl-CoA. 2 Acetyl-CoA <=> CoA + Acetoacetyl-CoA (R00238, EC 2.3.1.9). Catalysed by acetyl-CoA C-acetyltransferase: M1GAS476_0489, atoB (M1GAS476_1422).
  Catechol <=> 2-Hydroxymuconate semialdehyde. Catechol + Oxygen <=> 2-Hydroxymuconate semialdehyde (R00816, EC 1.13.11.2). Catalysed by catechol 2,3-dioxygenase: M1GAS476_1836.
  Acetaldehyde <=> Acetyl-CoA. Acetaldehyde + CoA + NAD+ <=> Acetyl-CoA + NADH + H+ (R00228, EC 1.2.1.10). Catalysed by acetaldehyde dehydrogenase / alcohol dehydrogenase: adh2 (M1GAS476_0062).
  4-Methylcatechol <=> 2-Hydroxy-5-methyl-cis,cis-muconic semialdehyde. 4-Methylcatechol + Oxygen <=> 2-Hydroxy-5-methyl-cis,cis-muconic semialdehyde (R05295, EC 1.13.11.2). Catalysed by catechol 2,3-dioxygenase: M1GAS476_1836.
  Phosphoenolpyruvate <=> Oxaloacetate. Orthophosphate + Oxaloacetate <=> H2O + Phosphoenolpyruvate + CO2 (R00345, EC 4.1.1.31). Catalysed by phosphoenolpyruvate carboxylase: ppc (M1GAS476_0559).
  5-Oxopentanoate <=> Glutarate. 5-Oxopentanoate + NAD+ + H2O <=> Glutarate + NADH + H+ (R02401, EC 1.2.1.20). Catalysed by succinate-semialdehyde dehydrogenase / glutarate-semialdehyde dehydrogenase: gabD (M1GAS476_0850).
  Glycine <=> L-Serine. 5,10-Methylenetetrahydrofolate + Glycine + H2O <=> Tetrahydrofolate + L-Serine (R00945, EC 2.1.2.1). Catalysed by glycine hydroxymethyltransferase: glyA (M1GAS476_0924).
  D-Glycerate <=> 2-Phospho-D-glycerate. D-Glycerate + ATP <=> 2-Phospho-D-glycerate + ADP (R08572, EC 2.7.1.165). Catalysed by glycerate 2-kinase: M1GAS476_0314.
  2-Phospho-D-glycerate <=> Phosphoenolpyruvate. 2-Phospho-D-glycerate <=> Phosphoenolpyruvate + H2O (R00658, EC 4.2.1.11). Catalysed by enolase 1/2/3: eno (M1GAS476_0612).
  Formate + Tetrahydrofolate <=> 10-Formyltetrahydrofolate. Tetrahydrofolate + Formate + ATP <=> ADP + Orthophosphate + 10-Formyltetrahydrofolate (R00943, EC 6.3.4.3). Catalysed by formate--tetrahydrofolate ligase: fhs.1 (M1GAS476_0985), fhs.2 (M1GAS476_1822).
  10-Formyltetrahydrofolate <=> 5,10-Methenyltetrahydrofolate. 5,10-Methenyltetrahydrofolate + H2O <=> 10-Formyltetrahydrofolate + H+ (R01655, EC 3.5.4.9). Catalysed by methylenetetrahydrofolate dehydrogenase (NADP+) / methenyltetrahydrofolate cyclohydrolase: fol (M1GAS476_1297).
  5,10-Methenyltetrahydrofolate <=> 5,10-Methylenetetrahydrofolate. 5,10-Methylenetetrahydrofolate + NADP+ <=> 5,10-Methenyltetrahydrofolate + NADPH (R01220, EC 1.5.1.5). Catalysed by methylenetetrahydrofolate dehydrogenase (NADP+) / methenyltetrahydrofolate cyclohydrolase: fol.
  Coenzyme F420-0 <=> Coenzyme F420-1. Coenzyme F420-0 + GTP + L-Glutamate <=> Coenzyme F420-1 + GDP + Orthophosphate (R09399, EC 6.3.2.31). Catalysed by coenzyme F420-0:L-glutamate ligase / coenzyme F420-1:gamma-L-glutamate ligase: M1GAS476_0502.
  Coenzyme F420-1 <=> Coenzyme F420. Coenzyme F420-1 + GTP + L-Glutamate <=> Coenzyme F420 + GDP + Orthophosphate (R09400, EC 6.3.2.34). Catalysed by coenzyme F420-0:L-glutamate ligase / coenzyme F420-1:gamma-L-glutamate ligase: M1GAS476_0502.
  D-Fructose 6-phosphate <=> D-Fructose 1,6-bisphosphate. ATP + D-Fructose 6-phosphate <=> ADP + D-Fructose 1,6-bisphosphate (R00756, EC 2.7.1.11). Catalysed by 6-phosphofructokinase 1: pfkA (M1GAS476_1044).
  Pyruvate <=> Phosphoenolpyruvate. ATP + Pyruvate <=> ADP + Phosphoenolpyruvate (R00200, EC 2.7.1.40). Catalysed by pyruvate kinase: pyk (M1GAS476_1043).
  Pyruvate <=> Acetyl-CoA. Pyruvate + CoA + NAD+ <=> Acetyl-CoA + CO2 + NADH + H+ (R00209, EC 1.2.1.104). Catalysed by pyruvate dehydrogenase E1 component subunit alpha: acoA (M1GAS476_0814); pyruvate dehydrogenase E1 component subunit beta: acoB (M1GAS476_0815); dihydrolipoyl dehydrogenase: acoL (M1GAS476_0818); pyruvate dehydrogenase E2 component (dihydrolipoyllysine-residue acetyltransferase): acoC (M1GAS476_0817).
  Pyruvate <=> Acetyl-CoA. Acetyl-CoA + Formate <=> CoA + Pyruvate (R00212, EC 2.3.1.54). Catalysed by formate C-acetyltransferase: pfl (M1GAS476_1649).
  Succinate semialdehyde <=> Succinate. Succinate semialdehyde + NAD+ + H2O <=> Succinate + NADH + H+ (R00713, EC 1.2.1.16). Catalysed by succinate-semialdehyde dehydrogenase / glutarate-semialdehyde dehydrogenase: gabD.
  Succinate semialdehyde <=> Succinate. Succinate semialdehyde + NADP+ + H2O <=> Succinate + NADPH + H+ (R00714, EC 1.2.1.16, 1.2.1.79). Catalysed by succinate-semialdehyde dehydrogenase / glutarate-semialdehyde dehydrogenase: gabD.
  2-Oxoglutarate <=> Succinyl-CoA. 2-Oxoglutarate + CoA + NAD+ <=> Succinyl-CoA + CO2 + NADH + H+ (R08549, EC 1.2.1.105). Catalysed by dihydrolipoyl dehydrogenase: acoL.
  D-Glyceraldehyde 3-phosphate <=> 3-Phospho-D-glycerate. D-Glyceraldehyde 3-phosphate + NADP+ + H2O <=> 3-Phospho-D-glycerate + NADPH + H+ (R01058, EC 1.2.1.9). Catalysed by glyceraldehyde-3-phosphate dehydrogenase (NADP+): gapN (M1GAS476_1180).
  D-Ribose 5-phosphate <=> 5-Phospho-alpha-D-ribose 1-diphosphate. ATP + D-Ribose 5-phosphate <=> AMP + 5-Phospho-alpha-D-ribose 1-diphosphate (R01049, EC 2.7.6.1). Catalysed by ribose-phosphate pyrophosphokinase: prsA.2 (M1GAS476_0038), M1GAS476_0904.
  Glutaconyl-1-CoA <=> Crotonoyl-CoA. Glutaconyl-1-CoA <=> Crotonoyl-CoA + CO2 (R03028, EC 1.3.8.6, 7.2.4.5). Catalysed by carboxybiotin decarboxylase: M1GAS476_0953, oadB (M1GAS476_0959).
  L-Serine <=> O-Acetyl-L-serine. L-Serine + Acetyl-CoA <=> O-Acetyl-L-serine + CoA (R00586, EC 2.3.1.30). Catalysed by serine O-acetyltransferase: cysE (M1GAS476_0279).
  Hydrogen sulfide + O-Acetyl-L-serine <=> Acetate + L-Cysteine. O-Acetyl-L-serine + Hydrogen sulfide <=> L-Cysteine + Acetate (R00897, EC 2.5.1.47). Catalysed by cysteine synthase: cysM (M1GAS476_1405).
  L-Serine <=> 5,10-Methylenetetrahydromethanopterin. L-Serine + 5,6,7,8-Tetrahydromethanopterin <=> 5,10-Methylenetetrahydromethanopterin + Glycine + H2O (R09099, EC 2.1.2.1). Catalysed by glycine hydroxymethyltransferase: glyA.
  2-Phospho-D-glycerate <=> 3-Phospho-D-glycerate (R01518, EC 5.4.2.11). Catalysed by 2,3-bisphosphoglycerate-dependent phosphoglycerate mutase: gpmA (M1GAS476_1226).
  alpha-D-Glucose 6-phosphate <=> beta-D-Fructose 6-phosphate (R02740, EC 5.3.1.9). Catalysed by glucose-6-phosphate isomerase: pgi.
  2,3-Dihydroxytoluene <=> 2-Hydroxy-6-keto-2,4-heptadienoate. 2,3-Dihydroxytoluene + Oxygen <=> 2-Hydroxy-6-keto-2,4-heptadienoate (R04089, EC 1.13.11.2). Catalysed by catechol 2,3-dioxygenase: M1GAS476_1836.
  Ammonia <=> L-Glutamine. ATP + L-Glutamate + Ammonia <=> ADP + Orthophosphate + L-Glutamine (R00253, EC 6.3.1.2). Catalysed by glutamine synthetase: glnA (M1GAS476_1675).
  Acrylic acid <=> Acrylamide. Acrylic acid + Ammonia <=> Acrylamide + H2O (R05551, EC 3.5.1.4). Catalysed by amidase: amiC (M1GAS476_0767).
  3'-Phosphoadenylyl sulfate <=> Adenylyl sulfate. 3'-Phosphoadenylyl sulfate + H2O <=> Adenylyl sulfate + Orthophosphate (R00508, EC 3.1.3.7). Catalysed by bifunctional oligoribonuclease and PAP phosphatase NrnA: M1GAS476_0601.
  Carbamoyl phosphate <=> Ammonia + CO2. ATP + Ammonia + HCO3- <=> ADP + Carbamoyl phosphate + H2O (R00150, EC 2.7.2.2). Catalysed by carbamate kinase: arcC (M1GAS476_1334).
  D-Glucose 1-phosphate <=> UDP-glucose. UTP + D-Glucose 1-phosphate <=> Diphosphate + UDP-glucose (R00289, EC 2.7.7.9). Catalysed by UTP--glucose-1-phosphate uridylyltransferase: hasC.2 (M1GAS476_1762), hasC (M1GAS476_1905).
  UDP-glucose <=> UDP-glucuronate. UDP-glucose + H2O + 2 NAD+ <=> UDP-glucuronate + 2 NADH + 2 H+ (R00286, EC 1.1.1.22). Catalysed by UDPglucose 6-dehydrogenase: M1GAS476_0508, hasB (M1GAS476_1902).
  (R)-Lactate <=> Pyruvate. (R)-Lactate + NAD+ <=> Pyruvate + NADH + H+ (R00704, EC 1.1.1.28). Catalysed by D-lactate dehydrogenase: ddh (M1GAS476_0946).
  Ethanol <=> Acetaldehyde. Ethanol + NAD+ <=> Acetaldehyde + NADH + H+ (R00754, EC 1.1.1.1). Catalysed by acetaldehyde dehydrogenase / alcohol dehydrogenase: adh2; alcohol dehydrogenase, propanol-preferring: adhA (M1GAS476_0065).
  D-Fructose 1-phosphate <=> Glycerone phosphate. D-Fructose 1-phosphate <=> Glycerone phosphate + D-Glyceraldehyde (R02568, EC 4.1.2.13). Catalysed by fructose-bisphosphate aldolase, class II: fba.
  beta-D-Glucose <=> beta-D-Glucose 6-phosphate. ATP + beta-D-Glucose <=> ADP + beta-D-Glucose 6-phosphate (R01600, EC 2.7.1.2). Catalysed by glucokinase: glcK (M1GAS476_1323).
  alpha-D-Glucose <=> alpha-D-Glucose 6-phosphate. ATP + alpha-D-Glucose <=> ADP + alpha-D-Glucose 6-phosphate (R01786, EC 2.7.1.2). Catalysed by glucokinase: glcK.
  D-Glucose 1-phosphate <=> alpha-D-Glucose 6-phosphate (R00959, EC 5.4.2.2). Catalysed by phosphoglucomutase: pgmA (M1GAS476_0996), M1GAS476_1298.
  Butanal <=> Butanoyl-CoA. Butanal + CoA + NAD+ <=> Butanoyl-CoA + NADH + H+ (R01172, EC 1.2.1.10). Catalysed by acetaldehyde dehydrogenase / alcohol dehydrogenase: adh2.
  Benzoyl phosphate <=> Benzoate. Benzoyl phosphate + H2O <=> Benzoate + Orthophosphate (R01421, EC 3.6.1.7). Catalysed by acylphosphatase: M1GAS476_0361.
  (S)-Lactate <=> Pyruvate. (S)-Lactate + NAD+ <=> Pyruvate + NADH + H+ (R00703, EC 1.1.1.27). Catalysed by L-lactate dehydrogenase: ldh (M1GAS476_0931).
  (4R,7R)-4-Isopropenyl-7-methyl-2-oxo-oxepanone <=> (3R)-6-Hydroxy-3-isopropenyl-heptanoate. (4R,7R)-4-Isopropenyl-7-methyl-2-oxo-oxepanone + H2O <=> (3R)-6-Hydroxy-3-isopropenyl-heptanoate (R06390, EC 3.1.1.83). Catalysed by epsilon-lactone hydrolase: M1GAS476_1128.
  epsilon-Caprolactone <=> 6-Hydroxyhexanoic acid. epsilon-Caprolactone + H2O <=> 6-Hydroxyhexanoic acid (R03751, EC 3.1.1.83). Catalysed by epsilon-lactone hydrolase: M1GAS476_1128.
  D-Fructose <=> D-Fructose 1-phosphate. Protein N(pi)-phospho-L-histidine + D-Fructose <=> Protein histidine + D-Fructose 1-phosphate (R03232, EC 2.7.1.202). Catalysed by fructose PTS system EIIBC or EIIC component: fruA (M1GAS476_0722).
  3-Sulfocatechol <=> 2-Hydroxymuconate. 3-Sulfocatechol + Oxygen + H2O <=> 2-Hydroxymuconate + Sulfite (R07795, EC 1.13.11.2). Catalysed by catechol 2,3-dioxygenase: M1GAS476_1836.
  trans-3-Chloro-2-propene-1-ol <=> trans-3-Chloroallyl aldehyde. trans-3-Chloro-2-propene-1-ol + NAD+ <=> trans-3-Chloroallyl aldehyde + NADH + H+ (R05233, EC 1.1.1.1). Catalysed by acetaldehyde dehydrogenase / alcohol dehydrogenase: adh2; alcohol dehydrogenase, propanol-preferring: adhA.
  cis-3-Chloro-2-propene-1-ol <=> cis-3-Chloroallyl aldehyde. cis-3-Chloro-2-propene-1-ol + NAD+ <=> cis-3-Chloroallyl aldehyde + NADH + H+ (R05234, EC 1.1.1.1). Catalysed by acetaldehyde dehydrogenase / alcohol dehydrogenase: adh2; alcohol dehydrogenase, propanol-preferring: adhA.
  3-Vinylcatechol <=> 2-Hydroxy-6-oxoocta-2,4,7-trienoate. 3-Vinylcatechol + Oxygen <=> 2-Hydroxy-6-oxoocta-2,4,7-trienoate (R05404, EC 1.13.11.2). Catalysed by catechol 2,3-dioxygenase: M1GAS476_1836.
  4-Chlorocatechol <=> 5-Chloro-2-hydroxymuconic semialdehyde. 4-Chlorocatechol + Oxygen <=> 5-Chloro-2-hydroxymuconic semialdehyde (R05406, EC 1.13.11.2). Catalysed by catechol 2,3-dioxygenase: M1GAS476_1836.
  (4S,7R)-4-Isopropenyl-7-methyl-2-oxo-oxepanone <=> (3S)-6-Hydroxy-3-isopropenyl-heptanoate. (4S,7R)-4-Isopropenyl-7-methyl-2-oxo-oxepanone + H2O <=> (3S)-6-Hydroxy-3-isopropenyl-heptanoate (R06392, EC 3.1.1.83). Catalysed by epsilon-lactone hydrolase: M1GAS476_1128.
  1-Hydroxymethylnaphthalene <=> 1-Naphthaldehyde. 1-Hydroxymethylnaphthalene + NAD+ <=> 1-Naphthaldehyde + NADH + H+ (R06917, EC 1.1.1.1). Catalysed by acetaldehyde dehydrogenase / alcohol dehydrogenase: adh2; alcohol dehydrogenase, propanol-preferring: adhA.
  (2-Naphthyl)methanol <=> 2-Naphthaldehyde. (2-Naphthyl)methanol + NAD+ <=> 2-Naphthaldehyde + NADH + H+ (R06927, EC 1.1.1.1). Catalysed by acetaldehyde dehydrogenase / alcohol dehydrogenase: adh2; alcohol dehydrogenase, propanol-preferring: adhA.
  2-Phenylacetamide <=> Phenylacetic acid. 2-Phenylacetamide + H2O <=> Phenylacetic acid + Ammonia (R02540, EC 3.5.1.4). Catalysed by amidase: amiC.
  3-Hydroxy-5-oxohexanoate <=> 3-Hydroxy-5-oxohexanoyl-CoA. 3-Hydroxy-5-oxohexanoate + Acetyl-CoA <=> 3-Hydroxy-5-oxohexanoyl-CoA + Acetate (R07832, EC 2.8.3.8). Catalysed by acetate CoA/acetoacetate CoA-transferase alpha subunit: atoD.1 (M1GAS476_1423); acetate CoA/acetoacetate CoA-transferase beta subunit: M1GAS476_0159, atoA (M1GAS476_1424).
  Benzamide <=> Benzoate. Benzamide + H2O <=> Benzoate + Ammonia (R05590, EC 3.5.1.4). Catalysed by amidase: amiC.

Name of this pathway: Microbial metabolism in diverse environments - Streptococcus pyogenes M1 476 (serotype M1)
KEGG pathway spym01120
Class: Pathway map

Modules complete in this genome:
  Pentose phosphate pathway, non-oxidative phase, fructose-6P => ribose-5P (M00007)
  Ascorbate degradation, ascorbate => D-xylulose-5P (M00550)
  Phosphate acetyltransferase-acetate kinase pathway, acetyl-CoA => acetate (M00579)
